Lactobacillus bombicola strain R-53102 (Tjmoutinho/Lactobacillus): Glutathione metabolism
Organism: Lactobacillus bombicola
3 reactions and 3 genes.
The model file names no subsystems; reactions are grouped by the subsystem or pathway that their identifiers have in BiGG, VMH, KEGG or MetaCyc, so a group may be only a fragment of its pathway.

1. L-cysteinylglycine dipeptidase (rxn00650_c), EC 3.4.11.1, 3.4.11.2, 3.4.11.23
   H2O + Cys-Gly ⇌ Glycine + L-Cysteine  (cytosol)
   Genes: 1505723_._3_._peg_._517 or 1505723_._3_._peg_._1404

2. glutathione gamma-glutamylaminopeptidase (rxn00350_c), EC 2.3.2.2, 3.4.19.13
   L-Glutamate + Cys-Gly → H2O + GSH  (cytosol)

3. Thiosulfate:thiol sulfurtransferase (rxn06060_c), EC 2.8.1.3
   2 GSH + H2S2O3 ⇌ H+ + Sulfite + Oxidized glutathione + H2S  (cytosol)
   Genes: 1505723_._3_._peg_._202

Genes: 1505723_._3_._peg_._517, 1505723_._3_._peg_._1404, 1505723_._3_._peg_._202